A KEGG organism pathway
Organism: Ehrlichia chaffeensis Jax (Prokaryotes > Bacteria > Alphaproteobacteria > Ehrlichia)
The steps and any description are KEGG's general ones. This genome's genes are matched to them by orthology.
Only part of this genome's gene assignments is listed here.

[Reaction sequence 1]
1) L-Glutamate => gamma-L-Glutamyl-L-cysteine. ATP + L-Glutamate + L-Cysteine <=> ADP + Orthophosphate + gamma-L-Glutamyl-L-cysteine (R00894, EC 6.3.2.2). Catalysed by glutamate---cysteine ligase: gshA (ECHJAX_0966).
2) gamma-L-Glutamyl-L-cysteine => Glutathione. ATP + gamma-L-Glutamyl-L-cysteine + Glycine <=> ADP + Orthophosphate + Glutathione (R00497, EC 6.3.2.3). Catalysed by glutathione synthase: gshB (ECHJAX_0772).

[Further reactions]
  Cys-Gly => Glycine + L-Cysteine. Cys-Gly + H2O <=> L-Cysteine + Glycine (R00899, EC 3.4.11.1). Catalysed by leucyl aminopeptidase: ECHJAX_0745.
  R-S-Cysteinylglycine => S-Substituted L-cysteine + Glycine. R-S-Cysteinylglycine + H2O <=> S-Substituted L-cysteine + Glycine (R04951, EC 3.4.11.1). Catalysed by leucyl aminopeptidase: ECHJAX_0745.
  NADP+ => NADPH. Isocitrate + NADP+ <=> 2-Oxoglutarate + CO2 + NADPH + H+ (R00267, EC 1.1.1.42). Catalysed by isocitrate dehydrogenase: icd (ECHJAX_0069).

This pathway is Glutathione metabolism - Ehrlichia chaffeensis Jax.
KEGG pathway echj00480
Class: Metabolism > Metabolism of other amino acids

[Modules complete in this genome]
  Glutathione biosynthesis, glutamate => glutathione (M00118)
